A KEGG organism pathway
Organism: Aliinostoc sp. HNIBRCY26 (Prokaryotes > Bacteria > Cyanobacteriota > Aliinostoc)
The steps and any description are KEGG's general ones. This genome's genes are matched to them by orthology.
Only part of this genome's gene assignments is listed here.

## Reaction sequence 1 (genes listed for only part of it)
(1) IMP => N6-(1,2-Dicarboxyethyl)-AMP. Reaction R01135.
(2) N6-(1,2-Dicarboxyethyl)-AMP => AMP. N6-(1,2-Dicarboxyethyl)-AMP <=> Fumarate + AMP (R01083, EC 4.3.2.2). Catalysed by adenylosuccinate lyase: purB (ACQFX9_16975).
(3) AMP => ADP. Reaction R00127 or R00333.
(4) ADP => ATP. ATP + NDP <=> ADP + Nucleoside triphosphate (R00331, EC 2.7.4.6). Catalysed by nucleoside-diphosphate kinase: ndk (ACQFX9_00330).

## Reaction sequence 2 (genes listed for only part of it)
(1) L-Glutamate => L-Glutamyl-tRNA(Glu). tRNA(Glu) + L-Glutamate + ATP <=> L-Glutamyl-tRNA(Glu) + Diphosphate + AMP (R05578, EC 6.1.1.17). Catalysed by glutamyl-tRNA synthetase: gltX (ACQFX9_20790).
(2) L-Glutamyl-tRNA(Glu) => (S)-4-Amino-5-oxopentanoate. Reaction R04109.
(3) (S)-4-Amino-5-oxopentanoate => 5-Aminolevulinate. Reaction R02272.
(4) 5-Aminolevulinate => Porphobilinogen. 2 5-Aminolevulinate <=> Porphobilinogen + 2 H2O (R00036, EC 4.2.1.24). Catalysed by porphobilinogen synthase: hemB (ACQFX9_24495), hemB (ACQFX9_28180).
(5) Porphobilinogen => Hydroxymethylbilane. 4 Porphobilinogen + H2O <=> Hydroxymethylbilane + 4 Ammonia (R00084, EC 2.5.1.61). Catalysed by hydroxymethylbilane synthase: hemC (ACQFX9_04835).
(6) Hydroxymethylbilane => Uroporphyrinogen III. Hydroxymethylbilane <=> Uroporphyrinogen III + H2O (R03165, EC 4.2.1.75). Catalysed by uroporphyrinogen III methyltransferase / synthase: cobA (ACQFX9_04200).
(7) Uroporphyrinogen III => Coproporphyrinogen III. Uroporphyrinogen III <=> Coproporphyrinogen III + 4 CO2 (R03197, EC 4.1.1.37). Catalysed by uroporphyrinogen decarboxylase: hemE (ACQFX9_25960).
(8) Coproporphyrinogen III => Protoporphyrinogen IX. Coproporphyrinogen III + Oxygen <=> Protoporphyrinogen IX + 2 CO2 + 2 H2O (R03220, EC 1.3.3.3). Catalysed by coproporphyrinogen III oxidase: hemF (ACQFX9_09475), hemF (ACQFX9_11795).
(9) Protoporphyrinogen IX => Protoporphyrin. Reaction R03222 or R09489 or R12605.
(10) Protoporphyrin => Heme. Reaction R00310.

## Reaction sequence 3 (genes listed for only part of it)
(1) UMP <=> UDP. ATP + UMP <=> ADP + UDP (R00158, EC 2.7.4.22). Catalysed by uridylate kinase: pyrH (ACQFX9_26480).
(2) UDP <=> UTP. ATP + UDP <=> ADP + UTP (R00156, EC 2.7.4.6). Catalysed by nucleoside-diphosphate kinase: ndk.
(3) UTP => CTP. Reaction R00571 or R00573.
(4) CTP <=> CDP. ATP + CDP <=> ADP + CTP (R00570, EC 2.7.4.6). Catalysed by nucleoside-diphosphate kinase: ndk.

## Reaction sequence 4 (genes listed for only part of it)
(1) Pimeloyl-[acyl-carrier protein] => 8-Amino-7-oxononanoate. Reaction R10124.
(2) New starting compound: Pimeloyl-CoA => 8-Amino-7-oxononanoate. Reaction R03210.
(3) 8-Amino-7-oxononanoate => 8-Amino-7-(carboxyamino)nonanoate. 8-Amino-7-oxononanoate + Protein lysine + CO2 <=> 8-Amino-7-(carboxyamino)nonanoate + [Protein]-(S)-2-amino-6-oxohexanoate (R12935, EC 2.6.1.121). Catalysed by 8-amino-7-oxononanoate carboxylating dehydrogenase: bioU (ACQFX9_23085).
(4) 8-Amino-7-(carboxyamino)nonanoate => Dethiobiotin. 8-Amino-7-(carboxyamino)nonanoate + ATP <=> Dethiobiotin + ADP + Orthophosphate (R12934, EC 6.3.3.3). Catalysed by dethiobiotin synthetase: bioD (ACQFX9_00265).
(5) Dethiobiotin => Biotin. Dethiobiotin + Sulfur donor + 2 S-Adenosyl-L-methionine + 2 e- + 2 H+ <=> Biotin + 2 L-Methionine + 2 5'-Deoxyadenosine (R01078, EC 2.8.1.6). Catalysed by biotin synthase: bioB (ACQFX9_05540).

## Further reactions
  Uroporphyrinogen III => Precorrin 2. 2 S-Adenosyl-L-methionine + Uroporphyrinogen III <=> 2 S-Adenosyl-L-homocysteine + Precorrin 2 (R03194, EC 2.1.1.107). Catalysed by uroporphyrin-III C-methyltransferase: cobA (ACQFX9_22395); uroporphyrinogen III methyltransferase / synthase: cobA.
  Cobalt-factor III => Cobalt-precorrin 4. S-Adenosyl-L-methionine + Cobalt-factor III + Reduced acceptor <=> S-Adenosyl-L-homocysteine + Cobalt-precorrin 4 + Acceptor (R11580, EC 2.1.1.272). Catalysed by cobalt-precorrin 5A hydrolase / cobalt-factor III methyltransferase / precorrin-3B C17-methyltransferase: cobJ (ACQFX9_21365).
  Cobalt-precorrin 4 => Cobalt-precorrin 5A. Cobalt-precorrin 4 + S-Adenosyl-L-methionine <=> Cobalt-precorrin 5A + S-Adenosyl-L-homocysteine (R05810, EC 2.1.1.271). Catalysed by precorrin-4/cobalt-precorrin-4 C11-methyltransferase: cobM (ACQFX9_12885).
  Cobalt-precorrin 5A => Cobalt-precorrin 5B. Cobalt-precorrin 5A + H2O <=> Cobalt-precorrin 5B + Acetaldehyde (R07772, EC 3.7.1.12). Catalysed by cobalt-precorrin 5A hydrolase / cobalt-factor III methyltransferase / precorrin-3B C17-methyltransferase: cobJ.
  Cobalt-precorrin 5B => Cobalt-precorrin 6. Cobalt-precorrin 5B + S-Adenosyl-L-methionine <=> Cobalt-precorrin 6 + S-Adenosyl-L-homocysteine (R07773, EC 2.1.1.195). Catalysed by cobalt-precorrin-5B (C1)-methyltransferase: cbiD (ACQFX9_21115).
  Cobalt-dihydro-precorrin 6 => Cobalt-precorrin 7. Cobalt-dihydro-precorrin 6 + S-Adenosyl-L-methionine <=> Cobalt-precorrin 7 + S-Adenosyl-L-homocysteine + CO2 (R07774, EC 2.1.1.196). Catalysed by precorrin-6B C5,15-methyltransferase / cobalt-precorrin-6B C5,C15-methyltransferase: cbiE (ACQFX9_16065).
  Cobalt-precorrin 7 => Cobalt-precorrin 8. Cobalt-precorrin 7 + S-Adenosyl-L-methionine <=> Cobalt-precorrin 8 + S-Adenosyl-L-homocysteine (R07775, EC 2.1.1.289). Catalysed by precorrin-6B C5,15-methyltransferase / cobalt-precorrin-6B C5,C15-methyltransferase: cbiE.
  2-Carboxy-1,4-naphthoquinone + Phytyl diphosphate => 2-Phytyl-1,4-naphthoquinone. Phytyl diphosphate + 2-Carboxy-1,4-naphthoquinone <=> 2-Phytyl-1,4-naphthoquinone + Diphosphate + CO2 (R12255, EC 2.5.1.130). Catalysed by 2-carboxy-1,4-naphthoquinone phytyltransferase: menA (ACQFX9_28465).
  Demethylphylloquinol => Phylloquinol. Demethylphylloquinol + S-Adenosyl-L-methionine <=> Phylloquinol + S-Adenosyl-L-homocysteine (R04994, EC 2.1.1.329). Catalysed by demethylphylloquinol methyltransferase: ubiE (ACQFX9_24890).
  Precorrin 3B => Precorrin 4. S-Adenosyl-L-methionine + Precorrin 3B <=> S-Adenosyl-L-homocysteine + Precorrin 4 (R05180, EC 2.1.1.131). Catalysed by cobalt-precorrin 5A hydrolase / cobalt-factor III methyltransferase / precorrin-3B C17-methyltransferase: cobJ.
  Precorrin 4 => Precorrin 5. S-Adenosyl-L-methionine + Precorrin 4 <=> S-Adenosyl-L-homocysteine + Precorrin 5 (R05181, EC 2.1.1.133). Catalysed by precorrin-4/cobalt-precorrin-4 C11-methyltransferase: cobM.
  Precorrin 6Y => Precorrin 8X. 2 S-Adenosyl-L-methionine + Precorrin 6Y <=> 2 S-Adenosyl-L-homocysteine + Precorrin 8X + CO2 (R05149, EC 2.1.1.132). Catalysed by precorrin-6B C5,15-methyltransferase / cobalt-precorrin-6B C5,C15-methyltransferase: cbiE.
  Malonyl-[acp] methyl ester => 3-Ketoglutaryl-[acp] methyl ester. Malonyl-[acp] methyl ester + Malonyl-[acyl-carrier protein] <=> 3-Ketoglutaryl-[acp] methyl ester + CO2 + Acyl-carrier protein (R10115, EC 2.3.1.179). Catalysed by 3-oxoacyl-[acyl-carrier-protein] synthase II: fabF (ACQFX9_09040).
  Enoylglutaryl-[acp] methyl ester => Glutaryl-[acp] methyl ester. Enoylglutaryl-[acp] methyl ester + NADPH + H+ <=> Glutaryl-[acp] methyl ester + NADP+ (R10118, EC 1.3.1.10). Catalysed by enoyl-[acyl-carrier protein] reductase I: fabI (ACQFX9_12420).
  Glutaryl-[acp] methyl ester => 3-Ketopimeloyl-[acp] methyl ester. Glutaryl-[acp] methyl ester + Malonyl-[acyl-carrier protein] <=> 3-Ketopimeloyl-[acp] methyl ester + CO2 + Acyl-carrier protein (R10119, EC 2.3.1.179). Catalysed by 3-oxoacyl-[acyl-carrier-protein] synthase II: fabF.
  Enoylpimeloyl-[acp] methyl ester => Pimeloyl-[acyl-carrier protein] methyl ester. Enoylpimeloyl-[acp] methyl ester + NADPH + H+ <=> Pimeloyl-[acyl-carrier protein] methyl ester + NADP+ (R10122, EC 1.3.1.10). Catalysed by enoyl-[acyl-carrier protein] reductase I: fabI.
  GTP => 2,5-Diamino-6-(5-phospho-D-ribosylamino)pyrimidin-4(3H)-one. GTP + 4 H2O <=> Formate + 2,5-Diamino-6-(5-phospho-D-ribosylamino)pyrimidin-4(3H)-one + 2 Orthophosphate (R00425, EC 3.5.4.25). Catalysed by 3,4-dihydroxy 2-butanone 4-phosphate synthase / GTP cyclohydrolase II: ribBA (ACQFX9_03005).
  D-Ribulose 5-phosphate => L-3,4-Dihydroxybutan-2-one 4-phosphate. D-Ribulose 5-phosphate <=> L-3,4-Dihydroxybutan-2-one 4-phosphate + Formate (R07281, EC 4.1.99.12). Catalysed by 3,4-dihydroxy 2-butanone 4-phosphate synthase / GTP cyclohydrolase II: ribBA.
  5-Amino-6-(1-D-ribitylamino)uracil + L-3,4-Dihydroxybutan-2-one 4-phosphate => 6,7-Dimethyl-8-(D-ribityl)lumazine. 5-Amino-6-(1-D-ribitylamino)uracil + L-3,4-Dihydroxybutan-2-one 4-phosphate <=> 6,7-Dimethyl-8-(D-ribityl)lumazine + 2 H2O + Orthophosphate (R04457, EC 2.5.1.78). Catalysed by 6,7-dimethyl-8-ribityllumazine synthase: ribH (ACQFX9_19585).
  Thiamin monophosphate => Thiamin diphosphate. ATP + Thiamin monophosphate <=> ADP + Thiamin diphosphate (R00617, EC 2.7.4.16). Catalysed by thiamine-monophosphate kinase: thiL (ACQFX9_27770).
  Adenosyl cobyrinate a,c diamide => Adenosyl cobyrinate hexaamide. Adenosyl cobyrinate a,c diamide + 4 L-Glutamine + 4 ATP + 4 H2O <=> Adenosyl cobyrinate hexaamide + 4 L-Glutamate + 4 Orthophosphate + 4 ADP (R05225, EC 6.3.5.10). Catalysed by adenosylcobyric acid synthase: cobQ (ACQFX9_10040).
  Adenosyl cobinamide => Adenosyl cobinamide phosphate. Adenosyl cobinamide + ATP <=> Adenosyl cobinamide phosphate + ADP (R05221, EC 2.7.1.156). Catalysed by adenosylcobinamide kinase / adenosylcobinamide-phosphate guanylyltransferase: cobU (ACQFX9_06290).
  Adenosyl cobinamide => Adenosyl cobinamide phosphate. Adenosyl cobinamide + GTP <=> Adenosyl cobinamide phosphate + GDP (R06558, EC 2.7.1.156). Catalysed by adenosylcobinamide kinase / adenosylcobinamide-phosphate guanylyltransferase: cobU.
  Adenosyl cobinamide phosphate => Adenosine-GDP-cobinamide. Adenosyl cobinamide phosphate + GTP <=> Adenosine-GDP-cobinamide + Diphosphate (R05222, EC 2.7.7.62). Catalysed by adenosylcobinamide kinase / adenosylcobinamide-phosphate guanylyltransferase: cobU.
  7,8-Dihydroneopterin => 6-(Hydroxymethyl)-7,8-dihydropterin. 7,8-Dihydroneopterin <=> Glycolaldehyde + 6-(Hydroxymethyl)-7,8-dihydropterin (R03504, EC 4.1.2.25). Catalysed by 7,8-dihydroneopterin aldolase/epimerase/oxygenase: folB (ACQFX9_10085).
  6-(Hydroxymethyl)-7,8-dihydropterin => Dihydropteroate. 6-(Hydroxymethyl)-7,8-dihydropterin + 4-Aminobenzoate <=> Dihydropteroate + H2O (R03066, EC 2.5.1.15). Catalysed by dihydropteroate synthase: folP (ACQFX9_12385).
  6-Hydroxymethyl-7,8-dihydropterin diphosphate => Dihydropteroate. 6-Hydroxymethyl-7,8-dihydropterin diphosphate + 4-Aminobenzoate <=> Diphosphate + Dihydropteroate (R03067, EC 2.5.1.15). Catalysed by dihydropteroate synthase: folP.
  Pantetheine 4'-phosphate => Dephospho-CoA. ATP + Pantetheine 4'-phosphate <=> Diphosphate + Dephospho-CoA (R03035, EC 2.7.7.3). Catalysed by pantetheine-phosphate adenylyltransferase: coaD (ACQFX9_12895).
  L-Glutamine => Carbamoyl phosphate. 2 ATP + L-Glutamine + HCO3- + H2O <=> 2 ADP + Orthophosphate + L-Glutamate + Carbamoyl phosphate (R00575, EC 6.3.5.5). Catalysed by carbamoyl-phosphate synthase large subunit: carB (ACQFX9_01915); carbamoyl-phosphate synthase small subunit: carA (ACQFX9_04380).
  Orotate + 5-Phospho-alpha-D-ribose 1-diphosphate => Orotidine 5'-phosphate. Orotidine 5'-phosphate + Diphosphate <=> Orotate + 5-Phospho-alpha-D-ribose 1-diphosphate (R01870, EC 2.4.2.10). Catalysed by orotate phosphoribosyltransferase: pyrE (ACQFX9_15660).
  Orotidine 5'-phosphate => UMP. Orotidine 5'-phosphate <=> UMP + CO2 (R00965, EC 4.1.1.23). Catalysed by orotidine-5'-phosphate decarboxylase: pyrF (ACQFX9_01500).
  7,8-Diaminononanoate => Dethiobiotin. ATP + 7,8-Diaminononanoate + CO2 <=> ADP + Orthophosphate + Dethiobiotin (R03182, EC 6.3.3.3). Catalysed by dethiobiotin synthetase: bioD.
  Iminoaspartate => Quinolinate. Quinolinate + 2 H2O + Orthophosphate <=> Iminoaspartate + Glycerone phosphate (R04292, EC 2.5.1.72). Catalysed by quinolinate synthase: nadA (ACQFX9_12955).
  L-Aspartate => beta-Alanine. L-Aspartate <=> beta-Alanine + CO2 (R00489, EC 4.1.1.11). Catalysed by aspartate 1-decarboxylase: panD (ACQFX9_02805).
  GTP => (8S)-3',8-Cyclo-7,8-dihydroguanosine 5'-triphosphate. GTP + S-Adenosyl-L-methionine + Reduced acceptor <=> (8S)-3',8-Cyclo-7,8-dihydroguanosine 5'-triphosphate + 5'-Deoxyadenosine + L-Methionine + Acceptor (R09394, EC 4.1.99.22). Catalysed by GTP 3',8-cyclase: moaA (ACQFX9_01200).
  (8S)-3',8-Cyclo-7,8-dihydroguanosine 5'-triphosphate => Precursor Z. (8S)-3',8-Cyclo-7,8-dihydroguanosine 5'-triphosphate + H2O <=> Precursor Z + Diphosphate (R11372, EC 4.6.1.17). Catalysed by cyclic pyranopterin monophosphate synthase: moaC (ACQFX9_11880).
  5,10-Methylenetetrahydrofolate <=> 5,10-Methenyltetrahydrofolate. 5,10-Methylenetetrahydrofolate + NADP+ <=> 5,10-Methenyltetrahydrofolate + NADPH (R01220, EC 1.5.1.5). Catalysed by methylenetetrahydrofolate dehydrogenase (NADP+) / methenyltetrahydrofolate cyclohydrolase: folD (ACQFX9_16635).
  5,10-Methenyltetrahydrofolate <=> 10-Formyltetrahydrofolate. 5,10-Methenyltetrahydrofolate + H2O <=> 10-Formyltetrahydrofolate + H+ (R01655, EC 3.5.4.9). Catalysed by methylenetetrahydrofolate dehydrogenase (NADP+) / methenyltetrahydrofolate cyclohydrolase: folD.
  gamma-L-Glutamyl-L-cysteine => Glutathione. ATP + gamma-L-Glutamyl-L-cysteine + Glycine <=> ADP + Orthophosphate + Glutathione (R00497, EC 6.3.2.3). Catalysed by glutathione synthase: gshB (ACQFX9_18355).
  Enzyme N6-(dihydrolipoyl)lysine <=> Enzyme N6-(lipoyl)lysine. Enzyme N6-(dihydrolipoyl)lysine + NAD+ <=> Enzyme N6-(lipoyl)lysine + NADH + H+ (R07618, EC 1.8.1.4). Catalysed by dihydrolipoyl dehydrogenase: lpdA (ACQFX9_12925).
  L-Methionine => S-Adenosyl-L-methionine. Orthophosphate + Diphosphate + S-Adenosyl-L-methionine <=> ATP + L-Methionine + H2O (R00177, EC 2.5.1.6). Catalysed by S-adenosylmethionine synthetase: metK (ACQFX9_20740), metK (ACQFX9_29290).

## Other genes on the map
  folK (ACQFX9_25130): 2-amino-4-hydroxy-6-hydroxymethyldihydropteridine diphosphokinase [K00950; EC 2.7.6.3]

The pathway described above: Biosynthesis of cofactors - Aliinostoc sp. HNIBRCY26
KEGG pathway alih01240
Class: Pathway map

## Modules complete in this genome
  Adenine ribonucleotide biosynthesis, IMP => ADP,ATP (M00049)
  Phylloquinone biosynthesis, chorismate (+ phytyl-PP) => phylloquinol (M00932)
